# Phospholipid Biosynthesis CL(18:1(9Z)/18:1(9Z)/19:0cycw7/16:1(9Z)) (SMP0001228, PW001212)

Organism: Escherichia coli
Category: Metabolite Pathway / Metabolic

## Description
Phospholipids are membrane components in E. coli. The major phospholipids of E. coli are phosphatidylethanolamine, phosphatidylglycerol, and cardiolipin. All phospholipids contain sn-glycerol-3-phosphate esterified with fatty acids at the sn-1 and sn-2 positions. The reaction starts from a glycerone phosphate (dihydroxyacetone phosphate) produced in glycolysis. The glycerone phosphate is transformed into an sn-glycerol 3-phosphate (glycerol 3 phosphate) by NADPH-driven glycerol-3-phosphate dehydrogenase. sn-Glycerol 3-phosphate is transformed to a 1-acyl-sn-glycerol 3-phosphate (lysophosphatidic acid). This can be achieved by an sn-glycerol-3-phosphate acyltransferase that interacts either with a long-chain acyl-CoA or with an acyl-[acp]. The 1-acyl-sn-glycerol 3-phosphate is transformed into a 1,2-diacyl-sn-glycerol 3-phosphate (phosphatidic acid) through a 1-acylglycerol-3-phosphate O-acyltransferase. This compound is then converted into a CPD-diacylglycerol through a CTP phosphatidate cytididyltransferase. CPD-diacylglycerol can be transformed either into an L-1-phosphatidylserine or an L-1-phosphatidylglycerol-phosphate through a phosphatidylserine synthase or a phosphatidylglycerophosphate synthase, respectively. The L-1-phosphatidylserine transforms into L-1-phosphatidylethanolamine through a phosphatidylserine decarboxylase. On the other hand, L-1-phosphatidylglycerol-phosphate gets transformed into an L-1-phosphatidyl-glycerol through a phosphatidylglycerophosphatase. These 2 products combine to produce a cardiolipin and an ethanolamine. The L-1 phosphatidyl-glycerol can also interact with cardiolipin synthase resulting in a glycerol and a cardiolipin.

## Reactions and transport
1. Dihydroxyacetone phosphate + Hydrogen Ion + NADPH => NADP + Glycerol 3-phosphate; enzyme: glycerol-3-phosphate dehydrogenase (aerobic) (gpsA); EC 1.1.1.94
2. Acyl carrier protein (acpP) + Glycerol 3-phosphate => Acyl carrier protein (acpP) + LPA(18:1(9Z)/0:0); enzyme: Glycerol-3-phosphate acyltransferase (plsB)
3. LPA(18:1(9Z)/0:0) + Stearoyl-CoA => Coenzyme A + DG(19:1(9Z)/18:1(9Z)/0:0); enzyme: 1-acyl-sn-glycerol-3-phosphate acyltransferase (plsC)
4. Cytidine triphosphate + Hydrogen Ion + DG(19:1(9Z)/18:1(9Z)/0:0) => CDP-DG(19:1(9Z)/18:1(9Z)) + Pyrophosphate; enzyme: Phosphatidate cytidylyltransferase (cdsA)
5. CDP-DG(19:1(9Z)/18:1(9Z)) + Glycerol 3-phosphate => Cytidine monophosphate + Hydrogen Ion + PGP(18:1(9Z)/18:1(9Z)); enzyme: CDP-diacylglycerol--glycerol-3-phosphate 3-phosphatidyltransferase (pgsA)
6. Water + PGP(18:1(9Z)/18:1(9Z)) => PG(18:1(9Z)/18:1(9Z)) + Phosphate; enzyme: phosphatidylglycerophosphatase (pgpB, pgpA)
7. CDP-DG(19:1(9Z)/18:1(9Z)) + L-Serine => Cytidine monophosphate + Hydrogen Ion + PS(19:iso/18:1(9Z)); enzyme: CDP-diacylglycerol--serine O-phosphatidyltransferase (pssA)
8. Acyl carrier protein (acpP) + LPA(18:1(9Z)/0:0) => Acyl carrier protein (acpP) + DG(19:1(9Z)/18:1(9Z)/0:0); enzyme: 1-acyl-sn-glycerol-3-phosphate acyltransferase (plsC)
9. Octadecenoyl-CoA (N-C18:1CoA) + Glycerol 3-phosphate => Coenzyme A + LPA(18:1(9Z)/0:0); enzyme: Glycerol-3-phosphate acyltransferase (plsB)
10. Hydrogen Ion + PS(19:iso/16:1(9Z)) => PE(19:iso/16:1(9Z)) + Carbon dioxide; enzyme: Phosphatidylserine decarboxylase proenzyme (psd)
11. PG(18:1(9Z)/18:1(9Z)) + PE(19:iso/16:1(9Z)) => Ethanolamine + CL(18:1(9Z)/18:1(9Z)/19:0cycv8c/16:1(9Z)); enzyme: cardiolipin synthase c (clsC)

## Linked pathways
glycolysis and pyruvate dehydrogenase (SMP00807)

## Proteins
1-acyl-sn-glycerol-3-phosphate acyltransferase (plsC, P26647); Glycerol-3-phosphate dehydrogenase [NAD(P)+] (gpsA, P0A6S7); Phosphatidylglycerophosphatase A (pgpA, P18200); CDP-diacylglycerol--serine O-phosphatidyltransferase (pssA, P23830); Acyl carrier protein (acpP, P0A6A8); Glycerol-3-phosphate acyltransferase (plsB, P0A7A7); CDP-diacylglycerol--glycerol-3-phosphate 3-phosphatidyltransferase (pgsA, P0ABF8); cardiolipin synthase c (clsC, P75919); Phosphatidate cytidylyltransferase (cdsA, P0ABG1); Phosphatidylserine decarboxylase proenzyme (psd, P0A8K1); Phosphatidylglycerophosphatase B (pgpB, P0A924)

## Metabolites
CDP-DG(19:1(9Z)/18:1(9Z)); CL(18:1(9Z)/18:1(9Z)/19:0cycv8c/16:1(9Z)); Carbon dioxide; Coenzyme A; Cytidine monophosphate; Cytidine triphosphate; DG(19:1(9Z)/18:1(9Z)/0:0); Dihydroxyacetone phosphate; Ethanolamine; Glycerol 3-phosphate; Hydrogen Ion; L-Serine; LPA(18:1(9Z)/0:0); NADP; NADPH; Octadecenoyl-CoA (N-C18:1CoA); PE(19:iso/16:1(9Z)); PG(18:1(9Z)/18:1(9Z)); PGP(18:1(9Z)/18:1(9Z)); PS(19:iso/16:1(9Z)); PS(19:iso/18:1(9Z)); Phosphate; Pyrophosphate; Stearoyl-CoA; Water

## References
PMID 26443744, PMID 8041620, PMID 9278503, PMID 16738553, PMID 10074094, PMID 6251087, PMID 6997313, PMID 1557036, PMID 2995358, PMID 2002065, PMID 9205837, PMID 3042771, PMID 7610040, PMID 3003065, PMID 8195097, PMID 9097040, PMID 2846511, PMID 8940025